filtered-Reactions.tbl (DriesClose/Validation-PaRMMoSaHN): trans-4-hydroxy-L-proline degradation I
Organism: an organism or community that the file does not name
3 reactions and 7 genes.

- 4-Hydroxy-2-oxoglutarate ⇌ Pyruvate + Glyoxalate in the cytosol. 4-hydroxy-2-oxoglutarate glyoxylate-lyase (pyruvate-forming) (EC 4.1.3.16, 4.1.2.1, 4.1.2.31), encoded by NOEMGP_12775.
- (2R)-2-hydroxy-4-oxopentanedioate ⇌ Pyruvate + Glyoxalate in the cytosol. D-4-Hydroxy-2-oxoglutarate glyoxylate-lyase (EC 4.1.1.112, 4.1.1.3, 7.2.4.2), encoded by NOEMGP_03755 or NOEMGP_09870 or NOEMGP_18310 or NOEMGP_12775.
- 2-Oxoglutarate + (2S,4R)-2-amino-4-hydroxypentanedioate ⇌ L-Glutamate + (2R)-2-hydroxy-4-oxopentanedioate in the cytosol. L-erythro-4-Hydroxyglutamate:2-oxoglutarate aminotransferase (EC 2.6.1.1), encoded by NOEMGP_10650 or NOEMGP_12130 or NOEMGP_22015.